Gut microbiome atlas model msp_0301: genome-scale metabolic model of Faecalibacterium prausnitzii 1 (metagenomic species pangenome msp_0301)
An automatically built model of a metagenomic species pangenome from the Human Gut Microbiome Atlas. It has no gene rules.

The model has 1446 reactions, 1428 metabolites and 0 genes. Metabolites by compartment: cytosol 1287, boundary 140, extracellularC 1.
The model file names no subsystems; reactions are grouped by the subsystem or pathway that their identifiers have in BiGG, VMH, KEGG or MetaCyc, so a group may be only a fragment of its pathway.

Subsystems (reactions, genes):
- Reactions with no subsystem: 446, 0
- Transport: 151, 0
- Exchange and demand reactions: 131, 0
- Purine metabolism: 56, 0
- Porphyrin and chlorophyll metabolism: 40, 0
- Pyrimidine metabolism: 40, 0
- Fatty acid biosynthesis: 32, 0
- Cysteine and methionine metabolism: 27, 0
- Glycolysis / Gluconeogenesis: 20, 0
- Amino sugar and nucleotide sugar metabolism: 18, 0
- Arginine and proline metabolism: 18, 0
- Aminoacyl-tRNA biosynthesis: 18, 0
- Starch and sucrose metabolism: 17, 0
- Nicotinate and nicotinamide metabolism: 17, 0
- Terpenoid backbone biosynthesis: 16, 0
- Phenylalanine, tyrosine and tryptophan biosynthesis: 15, 0
- Pentose and glucuronate interconversions: 14, 0
- Lysine biosynthesis: 14, 0
- Alanine, aspartate and glutamate metabolism: 13, 0
- Pentose phosphate pathway: 13, 0
- Pantothenate and CoA biosynthesis: 12, 0
- Valine, leucine and isoleucine biosynthesis: 12, 0
- Glycine, serine and threonine metabolism: 11, 0
- One carbon pool by folate: 11, 0
- Drug metabolism - other enzymes: 11, 0
- Galactose metabolism: 10, 0
- Thiamine metabolism: 10, 0
- Histidine metabolism: 10, 0
- Glycerolipid metabolism: 9, 0
- Vitamin B6 metabolism: 8, 0
- Pyruvate metabolism: 8, 0
- Citrate cycle (TCA cycle): 8, 0
- Glyoxylate and dicarboxylate metabolism: 8, 0
- Glycerophospholipid metabolism: 8, 0
- Peptidoglycan biosynthesis: 8, 0
- Streptomycin biosynthesis: 7, 0
- Propanoate metabolism: 7, 0
- Butanoate metabolism: 7, 0
- Riboflavin metabolism: 6, 0
- Fatty Acid Degradation: 6, 0
- Methane metabolism: 6, 0
- Folate biosynthesis: 6, 0
- Phenylpropanoid biosynthesis: 6, 0
- Phenylalanine metabolism: 5, 0
- Ubiquinone and other terpenoid-quinone biosynthesis: 5, 0
- Benzoate degradation: 5, 0
- Fructose and mannose metabolism: 5, 0
- Glutathione metabolism: 4, 0
- Valine, leucine and isoleucine degradation: 4, 0
- Selenocompound metabolism: 4, 0
- alpha-Linolenic acid metabolism: 4, 0
- Nitrogen metabolism: 3, 0
- Taurine and hypotaurine metabolism: 3, 0
- D-Glutamine and D-glutamate metabolism: 3, 0
- Inositol phosphate metabolism: 3, 0
- Sphingolipid metabolism: 3, 0
- Aminobenzoate degradation: 3, 0
- Nitrotoluene degradation: 3, 0
- D-Alanine metabolism: 2, 0
- Synthesis and degradation of ketone bodies: 2, 0
- Lysine degradation: 2, 0
- Sulfur metabolism: 2, 0
- Tryptophan metabolism: 2, 0
- Carbon fixation in photosynthetic organisms: 2, 0
- Biotin metabolism: 2, 0
- Tyrosine metabolism: 2, 0
- L-idonate degradation: 2, 0
- Cyanoamino acid metabolism: 2, 0
- Phosphonate and phosphinate metabolism: 2, 0
- Lipopolysaccharide biosynthesis: 2, 0
- Styrene degradation: 2, 0
- Butirosin and neomycin biosynthesis: 2, 0
- Naphthalene degradation: 2, 0
- Geraniol degradation: 2, 0
- superpathway of fatty acid biosynthesis II (plant): 2, 0
- Retinol metabolism: 2, 0
- Chloroalkane and chloroalkene degradation: 2, 0
- (aminomethyl)phosphonate degradation: 1, 0
- superoxide radicals degradation: 1, 0
- glucose and glucose-1-phosphate degradation: 1, 0
- S-methyl-5-thio-alpha-D-ribose 1-phosphate degradation II: 1, 0
- Fatty acid elongation: 1, 0
- succinoglycan biosynthesis: 1, 0
- sedoheptulose bisphosphate bypass: 1, 0
- L-lysine biosynthesis I: 1, 0
- C5-Branched dibasic acid metabolism: 1, 0
- methylglyoxal degradation VI: 1, 0
- superpathway of seleno-compound metabolism: 1, 0
- D-Arginine and D-ornithine metabolism: 1, 0
- lactose degradation II: 1, 0
- Chlorocyclohexane and chlorobenzene degradation: 1, 0
- poly(ribitol phosphate) wall teichoic acid biosynthesis I (B. subtilis): 1, 0
- acetyl-CoA fermentation to butanoate II: 1, 0
- Xylene degradation: 1, 0
- Biosynthesis of ansamycins: 1, 0
- Biosynthesis of vancomycin group antibiotics: 1, 0
- Metabolism of xenobiotics by cytochrome P450: 1, 0
- oxalate degradation II: 1, 0
- long-chain fatty acid activation: 1, 0
- hydrogen oxidation II (aerobic, NAD): 1, 0
- N-Glycan biosynthesis: 1, 0
- S-adenosyl-L-methionine cycle I: 1, 0
- Ether lipid metabolism: 1, 0
- Glycosphingolipid biosynthesis - ganglio series: 1, 0
- Penicillin and cephalosporin biosynthesis: 1, 0
- hydrogen oxidation III (anaerobic, NADP): 1, 0
- UREA CYCLE: 1, 0
- vancomycin resistance I: 1, 0
- polymyxin resistance: 1, 0
- Ascorbate and aldarate metabolism: 1, 0
- Biosynthesis of unsaturated fatty acids: 1, 0
- superpathway of branched chain amino acid biosynthesis: 1, 0
- spermine and spermidine degradation I: 1, 0
- superpathway of phospholipid biosynthesis I (bacteria): 1, 0
- Flavone and flavonol biosynthesis: 1, 0
- ATP biosynthesis: 1, 0
- L-leucine degradation I: 1, 0

Biomass reaction Biomass_Bacteria: 54.613 H2O + 59.98 ATP + 0.001787 NAD + 4.5e-05 NADH + 0.000335 NADPH + 0.000112 NADP + 0.000168 CoA + 0.01128 NH3 + 0.000223 FAD + 0.000223 Pyridoxal phosphate + 0.000223 S-Adenosyl-L-methionine + 0.000279 Acetyl-CoA + 0.2557 L-Glutamate + 0.000223 Heme + 0.003008 Mn2+ + 0.5953 Glycine + 0.003008 Zn2+ + 0.4991 L-Alanine + 0.2091 GTP + 0.3334 L-Lysine + 0.2342 L-Aspartate + 0.000223 GSH + 0.00376 Sulfate + 0.2874 L-Arginine + 0.1298 CTP + 0.2557 L-Glutamine + 0.2097 L-Serine + 0.000223 TPP + 0.003008 Cu2+ + 0.1493 L-Methionine + 0.1401 UTP + 0.004512 Ca2+ + 0.05523 L-Tryptophan + 0.18 L-Phenylalanine + 0.134 L-Tyrosine + 3.1e-05 Malonyl-CoA + 9.8e-05 Succinyl-CoA + 0.08899 L-Cysteine + 0.000223 Tetrahydrofolate + 0.004512 Cl- + 0.4378 L-Leucine + 0.02481 dATP + 0.03327 Putrescine + 0.0921 L-Histidine + 0.000223 5-10-Methylenetetrahydrofolate + 0.2148 L-Proline + 0.2342 L-Asparagine + 0.003008 Co2+ + 0.4119 L-Valine + 0.2465 L-Threonine + 0.000223 10-Formyltetrahydrofolate + 0.000223 Chorismate + 0.000223 Riboflavin + 0.02561 dGTP + 0.007519 Mg + 0.006744 Spermidine + 0.2823 L-Isoleucine + 0.000223 5-Methyltetrahydrofolate + 0.02561 dCTP + 0.02481 TTP + 0.000223 Siroheme + 5.5e-05 Bactoprenyl diphosphate + 0.006767 Fe2+ + 0.006767 fe3 + 0.001345 two linked disacharide tripeptide murein units (uncrosslinked, middle of chain) + 0.000605 two disacharide linked murein units, tripeptide crosslinked tetrapeptide (A2pm->D-ala) (middle of chain) + 0.005381 two linked disacharide tetrapeptide murein units (uncrosslinked, middle of chain) + 0.005448 two disacharide linked murein units, tetrapeptide corsslinked tetrapeptide (A2pm->D-ala) (middle of chain) + 0.000673 three disacharide linked murein units (tetrapeptide crosslinked tetrapeptide (A2pm->D-ala) & tetrapeptide corsslinked tetrapeptide (A2pm->D-ala)) (middle of chain) => 59.81 ADP + 58.8062 Phosphate + 0.7498 PPi + 59.81 H+ + Biomass